Pathway: D-Amino acid metabolism - Corynebacterium glutamicum R
KEGG pathway cgt00470
Organism: Corynebacterium glutamicum R (Prokaryotes > Bacteria > Actinomycetota > Corynebacterium)
Genes are placed on KEGG's reference pathway by orthology. The organism may not use every step.
Class: Metabolism > Metabolism of other amino acids

## Reactions
- 2,5-Dioxopentanoate => 2-Oxoglutarate. 2,5-Dioxopentanoate + NADP+ + H2O <=> 2-Oxoglutarate + NADPH + H+ (R00264, EC 1.2.1.26). Catalysed by 2,5-dioxopentanoate dehydrogenase: cgR_0525.
- L-Alanine <=> D-Alanine (R00401, EC 5.1.1.1). Catalysed by alanine racemase: cgR_0706.
- D-Alanine => D-Alanyl-D-alanine. ATP + 2 D-Alanine <=> ADP + Orthophosphate + D-Alanyl-D-alanine (R01150, EC 6.3.2.4). Catalysed by D-alanine-D-alanine ligase: cgR_1395.
- D-Glutamine => D-Glutamate. D-Glutamine + H2O <=> D-Glutamate + Ammonia (R01579, EC 3.5.1.2). Catalysed by glutaminase: cgR_2392; phosphoribosylformylglycinamidine synthase subunit PurQ / glutaminase: cgR_2492.
- D-Glutamate => UDP-N-acetylmuramoyl-L-alanyl-D-glutamate. ATP + UDP-N-acetylmuramoyl-L-alanine + D-Glutamate <=> ADP + Orthophosphate + UDP-N-acetylmuramoyl-L-alanyl-D-glutamate (R02783, EC 6.3.2.9). Catalysed by UDP-N-acetylmuramoylalanine--D-glutamate ligase: cgR_2042.
- L-Glutamate <=> D-Glutamate (R00260, EC 5.1.1.3). Catalysed by glutamate racemase: cgR_2417.
- D-Phenylalanine => Phenylpyruvate. D-Phenylalanine + H2O + Quinone <=> Phenylpyruvate + Ammonia + Hydroquinone (R01374, EC 1.4.5.1). Catalysed by D-amino-acid dehydrogenase: cgR_2900.
- LL-2,6-Diaminoheptanedioate <=> meso-2,6-Diaminoheptanedioate (R02735, EC 5.1.1.7). Catalysed by diaminopimelate epimerase: cgR_1773.
- meso-2,6-Diaminoheptanedioate => L-Lysine. meso-2,6-Diaminoheptanedioate <=> L-Lysine + CO2 (R00451, EC 4.1.1.20). Catalysed by diaminopimelate decarboxylase: cgR_2017, cgR_1260.
